Pathway: Nucleotide excision repair - Helicobacter pylori oki128
KEGG pathway hpyd03420
Organism: Helicobacter pylori oki128 (Prokaryotes > Bacteria > Campylobacterota > Helicobacter)
Derived from the reference map by orthology, which does not show that the pathway is active here.
Class: Genetic Information Processing > Replication and repair

[Genes]
- HPOKI128_00200: transcription-repair coupling factor [K03723; EC 5.6.2.4]
- HPOKI128_03350: UvrABC system subunit A [K03701]
- HPOKI128_05265: excinuclease ABC subunit B [K03702]
- HPOKI128_03945: excinuclease ABC subunit C [K03703]
- HPOKI128_04370: ATP-dependent DNA helicase [K03657; EC 5.6.2.4]
- HPOKI128_06605: DNA helicase II [K03657; EC 5.6.2.4]
- HPOKI128_02930: NAD-dependent DNA ligase LigA [K01972; EC 6.5.1.2]
